all_models_refined (auz107/DS_Lab): genome-scale metabolic model of Scheffersomyces stipitis
File all_models_refined.mat in the GitHub repository auz107/DS_Lab.

The model has 1240 reactions, 1459 metabolites and 885 genes. Metabolites by compartment: unstated 589, cytosol 552, extracellular space 170, mitochondrion 148.
The model file names no subsystems; reactions are grouped by the subsystem or pathway that their identifiers have in BiGG, VMH, KEGG or MetaCyc, so a group may be only a fragment of its pathway.

Subsystems (reactions, genes):
- Reactions with no subsystem: 822, 659
- Transport: 260, 228
- Exchange and demand reactions: 158, 0